One subsystem of AGORA2 Staphylococcus aureus CN79, a genome-scale metabolic model of Staphylococcus aureus CN79, version 2.01: 5 reactions and 4 genes.

reaction | equation | compartment | EC | gene rule | PMID
Propanoate:CoA ligase (AMP-forming) irreversible | ATP + H+ + Propionate → Propinol adenylate + Diphosphate | cytosol | - | CN79_RS12420 | -
Propinol Adenylate:Coa Ligase (AMP-Forming) Ec:6.2.1.17 Ec:6.2.1.1 | Propinol adenylate + CoA ⇌ AMP + H+ + Propanoyl-CoA | cytosol | 6.2.1.17 | CN79_RS12420 | -
ATP:(R)-Glycerate 3-Phosphotransferase Ec:2.7.1.31 | ATP + D-glycerate → 3-Phospho-D-glycerate + ADP + H+ | cytosol | 2.7.1.31 | CN79_RS07830 or CN79_RS15905 | -
Isocitrate:NADP+ Oxidoreductase (Decarboxylating) Ec:1.1.1.42 | Isocitrate + NADP+ ⇌ oxalatosuccinate(3-) + H+ + NADPH | cytosol | 1.1.1.42 | CN79_RS12215 | -
Oxalosuccinate:NADP+ Oxidoreductase (Decarboxylating) Ec:1.1.1.42 | oxalatosuccinate(3-) + H+ → 2-Oxoglutarate + CO2 | cytosol | 1.1.1.42 | CN79_RS12215 | -

Subsystem: Unassigned